Lysine metabolism in Yersinia bercovieri ATCC 43970
Subsystem of AGORA 1.03 Yersinia bercovieri ATCC 43970, a genome-scale metabolic model of Yersinia bercovieri ATCC 43970. It holds 8 reactions and 7 genes.

1. Lysine biosynthesis AAA pathway 2/AcetylCoA to Lysine (ACCOALYS2)
   N2-Acetyl-L-aminoadipyl-delta-phosphate + NADPH -> N2-Acetyl-L-aminoadipate semialdehyde + NADP+ + phosphate  (cytosol)
   Genes: g.1013.peg.472

2. L-2-Amino-6-oxopimelate conversion to 2,3,4,5-Tetrahydrodipicolinate (spontaneous) (L2A6ODs)
   L-2-Amino-6-oxopimelate -> H2O + H+ + 2,3,4,5-Tetrahydrodipicolinate  (cytosol)
   Genes: unknown gene

3. tetrahydrodipicolinate succinylase (THDPS), EC 2.3.1.117
   H2O + Succinyl-CoA + 2,3,4,5-Tetrahydrodipicolinate -> CoA + N-Succinyl-2-L-amino-6-oxoheptanedioate  (cytosol)
   Genes: g.1013.peg.1674 or g.1013.peg.1674

4. succinyldiaminopimelate transaminase (SDPTA), EC 2.6.1.17
   2-Oxoglutarate + N-Succinyl-LL-2,6-diaminoheptanedioate <-> L-glutamate(1-) + N-Succinyl-2-L-amino-6-oxoheptanedioate  (cytosol)
   Genes: g.1013.peg.334

5. succinyl-diaminopimelate desuccinylase (SDPDS), EC 3.5.1.18
   H2O + N-Succinyl-LL-2,6-diaminoheptanedioate -> LL-2,6-Diaminoheptanedioate + Succinate  (cytosol)
   Genes: g.1013.peg.3734

6. diaminopimelate epimerase (DAPE), EC 5.1.1.7
   LL-2,6-Diaminoheptanedioate <-> meso-2,6-Diaminoheptanedioate  (cytosol)
   Genes: g.1013.peg.1041

7. diaminopimelate decarboxylase (DAPDC), EC 4.1.1.20
   meso-2,6-Diaminoheptanedioate + H+ -> CO2 + L-lysinium(1+)  (cytosol)
   Genes: g.1013.peg.3266

8. Lysine 2,3-aminomutase (EC 5.4.3.2) (LYSAM)
   L-lysinium(1+) <-> (3S)-3,6-Diaminohexanoate  (cytosol)
   Genes: g.1013.peg.1600